One subsystem of Lactobacillus helveticus CIRM-BIA 951 (Tjmoutinho/Lactobacillus), a genome-scale metabolic model of Lactobacillus helveticus: 7 reactions and 4 genes.
The model file names no subsystems; reactions are grouped by the subsystem or pathway that their identifiers have in BiGG, VMH, KEGG or MetaCyc, so a group may be only a fragment of its pathway.

1. UDP-N-acetylmuramoyl-L-alanyl-D-glutamate:L-lysine gamma-ligase (ADP-forming), EC 6.3.2.7
   ATP + L-Lysine + UDP-N-acetylmuramoyl-L-alanyl-D-glutamate <-> ADP + Phosphate + H+ + UDP-N-acetylmuramoyl-L-alanyl-D-glutamyl-L-lysine  (cytosol)
   Genes: 1226334_._3_._peg_._68

2. Undecaprenyl-diphosphate phosphohydrolase, EC 3.6.1.27
   H2O + Bactoprenyl diphosphate -> Phosphate + 2 H+ + Undecaprenylphosphate  (cytosol)

3. UDPMurAc(oyl-L-Ala-D-gamma-Glu-L-Lys-D-Ala-D-Ala):undecaprenyl-phosphate phospho-N-acetylmuramoyl-pentapeptide-transferase, EC 2.7.8.13
   Undecaprenylphosphate + UDPMurAc(oyl-L-Ala-D-gamma-Glu-L-Lys-D-Ala-D-Ala) <-> UMP + MurAc(oyl-L-Ala-D-gamma-Glu-L-Lys-D-Ala-D-Ala)-diphospho- undecaprenol  (cytosol)
   Genes: 1226334_._3_._peg_._1171

4. UDP-N-acetylmuramoyl-L-alanyl-gamma-D-glutamyl-meso-2,6-diaminopimeloyl-D-alanyl-D-alanine:undecaprenyl-phosphate phospho-N-acetylmuramoyl-pentapeptide-transferase, EC 2.7.8.13
   Undecaprenylphosphate + UDP-N-acetylmuramoyl-L-alanyl-D-glutamyl-6-carboxy-L-lysyl-D-alanyl- D-alanine <-> UMP + Undecaprenyl-diphospho-N-acetylmuramoyl-L-alanyl-D-glutamyl-meso-2-6-diaminopimeloyl-D-alanyl-D-alanine  (cytosol)
   Genes: 1226334_._3_._peg_._1171

5. UDP-N-acetyl-D-glucosamine:undecaprenyl-diphospho-N-acetylmuramoyl-L-alanyl-gamma-D-glutamyl-meso-2,6-diaminopimeloyl-D-alanyl-D-alanine 4-beta-N-acetylglucosaminlytransferase, EC 2.4.1.227
   UDP-N-acetylglucosamine + Undecaprenyl-diphospho-N-acetylmuramoyl-L-alanyl-D-glutamyl-meso-2-6-diaminopimeloyl-D-alanyl-D-alanine <-> UDP + Undecaprenyl-diphospho-N-acetylmuramoyl--N-acetylglucosamine-L-ala-D-glu-meso-2-6-diaminopimeloyl-D-ala-D-ala  (cytosol)
   Genes: 1226334_._3_._peg_._1173

6. UDP-N-acetyl-D-glucosamine:N-acetyl-alpha-D-muramyl(oyl-L-Ala-gamma-D-Glu-L-Lys-D-Ala-D-Ala)-diphosphoundecaprenol 4-beta-N-acetylglucosaminlytransferase, EC 2.4.1.227
   UDP-N-acetylglucosamine + MurAc(oyl-L-Ala-D-gamma-Glu-L-Lys-D-Ala-D-Ala)-diphospho- undecaprenol <-> UDP + Undecaprenyl-diphospho-N-acetylmuramoyl-(N-acetylglucosamine)-L-alanyl-gamma-D-glutamyl-L-lysyl-D-alanyl-D-alanine  (cytosol)
   Genes: 1226334_._3_._peg_._1173

7. Undecaprenyl-diphospho-N-acetylmuramoyl-(N-acetylglucosamine)-L-alanyl-gamma-D-glutamyl-L-lysyl-D-alanyl-D-alanine:ammonia ligase (ADP-forming), EC 6.3.5.-
   ATP + NH3 + Undecaprenyl-diphospho-N-acetylmuramoyl-(N-acetylglucosamine)-L-alanyl-gamma-D-glutamyl-L-lysyl-D-alanyl-D-alanine -> ADP + Phosphate + H+ + Undecaprenyl-diphospho-N-acetylmuramoyl-(N-acetylglucosamine)-L-alanyl-D-isoglutaminyl-L-lysyl-D-alanyl-D-alanine  (cytosol)
   Genes: 1226334_._3_._peg_._1226

Subsystem: Peptidoglycan biosynthesis